Citric acid cycle in Escherichia coli DEC7A
Subsystem of AGORA2 Escherichia coli DEC7A, a genome-scale metabolic model of Escherichia coli DEC7A, version 2.01. It holds 25 reactions and 37 genes.

reaction | equation | compartment | EC | gene rule | PMID
aconitase (half-reaction A, Citrate hydro-lyase) | Citrate ⇌ cis-Aconitate + H2O | cytosol | 4.2.1.3 | ECDEC7A_RS21525 or (ECDEC7A_RS15900 and (WP_000099454.1 or ECDEC7A_RS15900)) | -
aconitase (half-reaction B, Isocitrate hydro-lyase) | cis-Aconitate + H2O ⇌ Isocitrate | cytosol | 4.2.1.3 | ECDEC7A_RS21525 or ((ECDEC7A_RS15900 or WP_000099454.1) and ECDEC7A_RS15900) | -
isocitrate dehydrogenase NAD irreversible | Isocitrate + NAD+ → 2-Oxoglutarate + CO2 + NADH | cytosol | - | - | -
2-oxoglutarate dehydrogenase | 2-Oxoglutarate + H+ + Thiamine diphosphate → 3-Carboxy-1-hydroxypropyl-ThPP + CO2 | cytosol | 1.2.4.2 | 868165.3.1106_11.peg or 868165.3.1107_12.peg or 868165.3.486_13.peg | -
3-Carboxy-1-hydroxypropyl-ThPP:lipoamide | 3-Carboxy-1-hydroxypropyl-ThPP + lipoamide ⇌ S-Succinyldihydrolipoamide + Thiamine diphosphate | cytosol | 1.2.4.2 | 868165.3.1106_11.peg or 868165.3.1107_12.peg or 868165.3.486_13.peg | -
Isocitrate Dehydrogenase (NADP) | Isocitrate + NADP+ → 2-Oxoglutarate + CO2 + NADPH | cytosol | 1.1.1.42 | 868165.3.1529_7.peg or 868165.3.1587_7.peg | -
Isocitrate lyase | Isocitrate → glyoxylate + Succinate | cytosol | 4.1.3.1 | 868165.3.4807_41.peg | -
succinate dehydrogenase | FAD + Succinate → FADH2 + Fumarate | cytosol | - | - | -
fumarate reductase | Fumarate + Menaquinol 8 → Menaquinone 8 + Succinate | cytosol | 1.3.99.1 | 868165.3.4977_26.peg or 868165.3.4978_24.peg | -
Malate dehydrogenase (menaquinone 8 as acceptor) | L-malate + Menaquinone 8 → Menaquinol 8 + Oxaloacetate | cytosol | 1.1.5.4 | 868165.3.2752_40.peg | -
Malate Dehydrogenase | L-malate + NAD+ ⇌ H+ + NADH + Oxaloacetate | cytosol | 1.1.1.299, 1.1.1.37 | 868165.3.3918_38.peg | -
Oxaloacetate synthase, reversible | Citrate + CoA + H+ ⇌ Acetyl-CoA + H2O + Oxaloacetate | cytosol | 2.3.3.1, 2.3.3.3, 4.1.3.7 | 868165.3.1099.peg | -
phosphoenolpyruvate carboxykinase | ATP + Oxaloacetate → ADP + CO2 + Phosphoenolpyruvate | cytosol | 4.1.1.49 | ECDEC7A_RS05040 | -
succinate dehydrogenase (irreversible) (menaquinone8) | Menaquinone 8 + Succinate → Fumarate + Menaquinol 8 | cytosol | - | 868165.3.1101_29.peg or 868165.3.1102_33.peg | -
fumarate reductase | 2-Demethylmenaquinol 8 + Fumarate → 2-Demethylmenaquinone 8 + Succinate | cytosol | 1.3.99.1 | 868165.3.4977_26.peg or 868165.3.4978_24.peg | -
succinate dehydrogenase (irreversible) | Ubiquinone-8 + Succinate → Fumarate + Ubiquinol-8 | cytosol | 1.3.5.2 | 868165.3.1101_29.peg or 868165.3.1102_33.peg | -
fumarate reductase | Fumarate + Ubiquinol-8 → Ubiquinone-8 + Succinate | cytosol | 1.3.99.1 | - | -
succinyl-CoA synthetase (ADP-forming) | ATP + CoA + Succinate ⇌ ADP + phosphate + Succinyl-CoA | cytosol | 6.2.1.5 | 868165.3.1108_21.peg or 868165.3.1109_20.peg | -
succinyl-CoA:enzyme N6-(dihydrolipoyl)lysine S-succinyltransferase, irreversible | dihydrolipoamide + Succinyl-CoA → S-Succinyldihydrolipoamide + CoA | cytosol | - | 868165.3.1106_11.peg or 868165.3.1107_12.peg or 868165.3.486_13.peg | -
Fumarase | Fumarate + H2O ⇌ L-malate | cytosol | 4.2.1.2 | 868165.3.2039_36.peg or 868165.3.2040_34.peg or 868165.3.4944_34.peg or 868165.3.4962_36.peg | -
(S)-Malate:FAD oxidoreductase, irreversible | FAD + L-malate → FADH2 + Oxaloacetate | cytosol | - | ECDEC7A_RS11165 or WP_000758073.1 | -
Malate dehydrogenase (ubiquinone 8 as acceptor) | L-malate + Ubiquinone-8 → Oxaloacetate + Ubiquinol-8 | cytosol | 1.1.5.4 | 868165.3.2752_40.peg | -
malic enzyme (NAD) | L-malate + NAD+ → CO2 + NADH + Pyruvate | cytosol | 1.1.1.38 | WP_001384898.1 or ECDEC7A_RS15120 or WP_000433464.1 or ECDEC7A_RS07850 | -
Citrate Lyase | Citrate → Acetate + Oxaloacetate | cytosol | 4.1.3.6 | ECDEC7A_RS19220 or ECDEC7A_RS19215 | -
succinate dehyrdogenase | FADH2 + Ubiquinone-8 ⇌ FAD + Ubiquinol-8 | cytosol | 1.3.99.1 | ((ECDEC7A_RS18705 or ECDEC7A_RS00885) and (ECDEC7A_RS00880 or ECDEC7A_RS18710 or WP_000775540.1)) or ECDEC7A_RS18715 | -

Genes: 868165.3.1106_11.peg, 868165.3.1107_12.peg, 868165.3.486_13.peg, ECDEC7A_RS21525, ECDEC7A_RS15900, WP_000099454.1, ECDEC7A_RS19220, ECDEC7A_RS19215, 868165.3.4977_26.peg, 868165.3.4978_24.peg, 868165.3.2039_36.peg, 868165.3.2040_34.peg, 868165.3.4944_34.peg, 868165.3.4962_36.peg, 868165.3.1529_7.peg, 868165.3.1587_7.peg, 868165.3.4807_41.peg, ECDEC7A_RS11165, WP_000758073.1, 868165.3.3918_38.peg, 868165.3.2752_40.peg, WP_001384898.1, ECDEC7A_RS15120, WP_000433464.1, ECDEC7A_RS07850, 868165.3.1099.peg, ECDEC7A_RS05040, ECDEC7A_RS18705, ECDEC7A_RS00885, ECDEC7A_RS00880, ECDEC7A_RS18710, WP_000775540.1, ECDEC7A_RS18715, 868165.3.1101_29.peg, 868165.3.1102_33.peg, 868165.3.1108_21.peg, 868165.3.1109_20.peg